One subsystem of 1313.39228 (emmamglass/Bacterial_Pathogens_GENRE_Database), a genome-scale metabolic model of an organism or community that the file does not name: 9 reactions and 13 genes.
The model file names no subsystems; reactions are grouped by the subsystem or pathway that their identifiers have in BiGG, VMH, KEGG or MetaCyc, so a group may be only a fragment of its pathway.
Gene identifiers with a prefix, such as sans:DK43_08140, appear to be sequence matches in KEGG and can belong to other species.

reaction | equation | compartment | EC | gene rule | PMID
5'-deoxy-5-fluorocytidine aminohydrolase | 5'-Deoxy-5-fluorocytidine + H2O + H+ <=> Doxifluridine + NH3 | cytosol | 3.5.4.5 | sans:DK43_08140 or sagp:V193_04415 or fpr:FP2_09840 or spn:SP_0844 | -
ATP:5-fluorodeoxyuridine 5'-phosphotransferase | Floxuridine + ATP <=> 5-Fluorodeoxyuridine monophosphate + ADP + H+ | cytosol | 2.7.1.21 | spw:SPCG_0997 | -
5-fluorouridine:phosphate alpha-D-ribosyltransferase | 5-FU + Ribose 1-phosphate => 5-Fluorouridine + Phosphate | cytosol | 2.4.2.3 | pbf:CFX0092_A2771 | -
ATP:5-fluorouridine 5'-phosphotransferase | 5-Fluorouridine + ATP <=> 5-Fluorouridine monophosphate + ADP + H+ | cytosol | 2.7.1.48 | spn:SP_1208 or spd:SPD_0191 | -
6-Methylthiopurine 5'-Monophosphate Ribonucleotide:Diphosphate Phospho-D-Ribosyltransferase | 6-Methylmercaptopurine + PRPP <=> 6-Methylthioinosine-5'-monophosphate + PPi + H+ | cytosol | 2.4.2.8 | spn:SP_0012 | -
6-Thioinosine 5'-Monophosphate:Diphosphate Phospho-D-Ribosyltransferase | Mercaptopurine + PRPP <=> 6-Thioinosine 5'-monophosphate + PPi + H+ | cytosol | 2.4.2.8 | spn:SP_0012 | -
6-thioinosine 5'-monophosphate:NAD+ oxidoreductase | 6-Thioinosine 5'-monophosphate + H2O + NAD <=> 6-Thioxanthine 5'-monophosphate + NADH + H+ | cytosol | 1.1.1.205 | stab:STABA_v1c09680 or spn:SP_2228 or acf:AciM339_0729 | -
6-Thioxanthine 5'-Monophosphate:L-Glutamine Amido-Ligase (Amp-Forming) | H2O + ATP + L-Glutamine + 6-Thioxanthine 5'-monophosphate <=> 6-Thioguanosine monophosphate + PPi + AMP + L-Glutamate + 3 H+ | cytosol | 6.3.5.2 | spn:SP_1445 | -
6-Thioguanosine Monophosphate:Diphosphate Phospho-D-Ribosyltransferase | Thioguanine + PRPP <=> 6-Thioguanosine monophosphate + PPi + H+ | cytosol | 2.4.2.8 | spn:SP_0012 | -

Subsystem: Drug metabolism - other enzymes